One subsystem of NT5045 (franciscozorrilla/melanie_screen_GEMs), a genome-scale metabolic model of an organism or community that the file does not name: 17 reactions and 24 genes.
The model file names no subsystems; reactions are grouped by the subsystem or pathway that their identifiers have in BiGG, VMH, KEGG or MetaCyc, so a group may be only a fragment of its pathway.

1. Enolase, EC 4.2.1.11
   D-Glycerate 2-phosphate <=> H2O + Phosphoenolpyruvate  (cytosol)
   Genes: NZ_NNSR01000046_1_33

2. Pyruvate kinase, EC 2.7.1.40
   ADP + H+ + Phosphoenolpyruvate => ATP + Pyruvate  (cytosol)
   Genes: NZ_NNSR01000069_1_44 or NZ_NNSR01000073_1_107

3. L-lactate dehydrogenase, EC 1.1.1.27
   L-Lactate + NAD+ <=> H+ + NADH + Pyruvate  (cytosol)
   Genes: NZ_NNSR01000024_1_5

4. Hexokinase (D-glucose:ATP), EC 2.7.1.2
   ATP + D-Glucose => ADP + D-Glucose 6-phosphate + H+  (cytosol)
   Genes: NZ_NNSR01000016_1_68

5. Glucose-6-phosphate isomerase, EC 5.3.1.9
   D-Glucose 6-phosphate <=> D-Fructose 6-phosphate  (cytosol)
   Genes: NZ_NNSR01000025_1_14

6. Phosphofructokinase, EC 2.7.1.11
   ATP + D-Fructose 6-phosphate => ADP + D-Fructose 1,6-bisphosphate + H+  (cytosol)
   Genes: NZ_NNSR01000026_1_26 or NZ_NNSR01000073_1_68

7. Fructose-bisphosphate aldolase, EC 4.1.2.13
   D-Fructose 1,6-bisphosphate <=> Dihydroxyacetone phosphate + Glyceraldehyde 3-phosphate  (cytosol)
   Genes: NZ_NNSR01000049_1_10

8. Triose-phosphate isomerase, EC 5.3.1.1
   Dihydroxyacetone phosphate <=> Glyceraldehyde 3-phosphate  (cytosol)
   Genes: NZ_NNSR01000013_1_72

9. Glyceraldehyde-3-phosphate dehydrogenase, EC 1.2.1.59
   Glyceraldehyde 3-phosphate + NAD+ + Phosphate <=> 3-Phospho-D-glyceroyl phosphate + H+ + NADH  (cytosol)
   Genes: NZ_NNSR01000069_1_110

10. Phosphoglycerate kinase, EC 2.7.2.3
   3-Phospho-D-glycerate + ATP <=> 3-Phospho-D-glyceroyl phosphate + ADP  (cytosol)
   Genes: NZ_NNSR01000013_1_73

11. Fructose-bisphosphatase, EC 3.1.3.11
   D-Fructose 1,6-bisphosphate + H2O => D-Fructose 6-phosphate + Phosphate  (cytosol)
   Genes: NZ_NNSR01000039_1_46

12. Phosphoglycerate mutase, EC 5.4.2.12
   D-Glycerate 2-phosphate <=> 3-Phospho-D-glycerate  (cytosol)
   Genes: NZ_NNSR01000013_1_71 or NZ_NNSR01000028_1_49 or NZ_NNSR01000046_1_64 or NZ_NNSR01000063_1_82

13. 1,4-alpha-glucan branching enzyme (glycogen -> bglycogen), EC 2.4.1.18
   Glycogen => Branching glycogen  (cytosol)
   Genes: NZ_NNSR01000069_1_111 or NZ_NNSR01000073_1_196

14. Glycogen phosphorylase, EC 2.4.1.1
   Branching glycogen + Phosphate => D-Glucose 1-phosphate  (cytosol)
   Genes: NZ_NNSR01000073_1_26

15. Glucose-1-phosphate adenylyltransferase, EC 2.7.7.27
   ATP + D-Glucose 1-phosphate + H+ => ADPglucose + Diphosphate  (cytosol)
   Genes: NZ_NNSR01000063_1_85 or NZ_NNSR01000069_1_112 or NZ_NNSR01000069_1_113

16. Glycogen synthase (ADPGlc), EC 2.4.1.21
   ADPglucose => ADP + Glycogen + H+  (cytosol)
   Genes: NZ_NNSR01000069_1_114

17. Glycogen phosphorylase
   Glycogen + Phosphate => D-Glucose 1-phosphate  (cytosol)
   Genes: NZ_NNSR01000073_1_196 or NZ_NNSR01000073_1_26

Genes: NZ_NNSR01000046_1_33, NZ_NNSR01000049_1_10, NZ_NNSR01000039_1_46, NZ_NNSR01000069_1_110, NZ_NNSR01000069_1_111, NZ_NNSR01000073_1_196, NZ_NNSR01000073_1_26, NZ_NNSR01000069_1_114, NZ_NNSR01000063_1_85, NZ_NNSR01000069_1_112, NZ_NNSR01000069_1_113, NZ_NNSR01000016_1_68, NZ_NNSR01000024_1_5, NZ_NNSR01000026_1_26, NZ_NNSR01000073_1_68, NZ_NNSR01000025_1_14, NZ_NNSR01000013_1_73, NZ_NNSR01000013_1_71, NZ_NNSR01000028_1_49, NZ_NNSR01000046_1_64, NZ_NNSR01000063_1_82, NZ_NNSR01000069_1_44, NZ_NNSR01000073_1_107, NZ_NNSR01000013_1_72

Subsystem: Glycolysis / Gluconeogenesis